Synthesis and degradation of ketone bodies in Spirochaeta africana (strain ATCC 700263 / DSM 8902 / Z-7692)
Subsystem of Path2Models BMID000000142387, a genome-scale metabolic model of Spirochaeta africana (strain ATCC 700263 / DSM 8902 / Z-7692). It holds 2 reactions and 2 genes.
The model assigns no subsystems; reactions are grouped by the KEGG pathway of their KEGG reaction, so a group may be only a fragment of its pathway. Arrows are two-way because the pipeline did not curate directions.

reaction | equation | compartment | EC | gene rule | PMID
MNXR2982_i: acetyl-CoA:acetoacetyl-CoA C-acetyltransferase (thioester-hydrolysing, carboxymethyl-forming) | H(+) + CoA + (3S)-3-hydroxy-3-methylglutaryl-CoA(5-) <-> acetoacetyl-CoA(4-) + H2O + acetyl-CoA(4-) | intracellular | 2.3.3.10, 4.1.3.5 | Spiaf_0377 | -
MNXR341_i: Acetyl-CoA:acetyl-CoA C-acetyltransferase | CoA + acetoacetyl-CoA(4-) <-> 2 acetyl-CoA(4-) | intracellular | 2.3.1.16, 2.3.1.9 | Spiaf_2588 | -

Genes: Spiaf_2588, Spiaf_0377